panAcidaminococcus (opencobra/cobratoolbox): Purine catabolism
Organism: an organism or community that the file does not name
7 reactions and 6 genes.

1. 5aizc decarboxylase (5AIZCDC)
   5-amino-1-(5-phospho-D-ribosyl)imidazole-4-carboxylate + H+ → 5-amino-1-(5-phospho-D-ribosyl)imidazole + CO2  (cytosol)
   Genes: 568816.8.peg.1049

2. adenosine hydrolase (ADNUC), EC 3.2.2.1, 3.2.2.7, 3.2.2.8
   Adenosine + H2O → Adenine + D-ribose  (cytosol)
   Genes: g.2555.peg.417 or g.2555.peg.1341

3. R06605 (unclear reaction, KEGG) (ALLTNRS)
   5-Hydroxy-2-oxo-4-ureido-2,5-dihydro-1H-imidazole-5-carboxylate + H+ → (R)-Allantoin + CO2  (cytosol)

4. 2-oxo-4-hydroxy-4-carboxy-5-ureidoimidazoline decarboxylase (ALLTNS)
   5-Hydroxy-2-oxo-4-ureido-2,5-dihydro-1H-imidazole-5-carboxylate + H+ → Allantoin + CO2  (cytosol)

5. RE3352C
   5-Hydroxyisourate + H2O ⇌ Allantoin + CO2  (cytosol)

6. 5-Nucleotidase (IMP) (NTD11), EC 3.1.3.5, 3.1.3.99
   H2O + IMP → Inosine + phosphate  (cytosol)
   Genes: g.2555.peg.1693

7. xanthine phosphoribosyltransferase (XPPT), EC 2.4.2.22, 2.4.2.8
   5-Phospho-alpha-D-ribose 1-diphosphate + Xanthine → Diphosphate + Xanthosine 5-phosphate  (cytosol)
   Genes: g.2555.peg.685 or g.2555.peg.1612

Genes: 568816.8.peg.1049, g.2555.peg.417, g.2555.peg.1341, g.2555.peg.1693, g.2555.peg.685, g.2555.peg.1612